One subsystem of AGORA2 Streptococcus agalactiae GB00911, a genome-scale metabolic model of Streptococcus agalactiae GB00911, version 2.01: 4 reactions and 1 gene.

reaction | equation | compartment | EC | gene rule | PMID
GD1b synthase | CMP-N-acetyl-beta-neuraminate(2-) + ganglioside GM1 <-> CMP + GD1b + H+ | cytosol | - | SAG0356_RS110995 | -
GD2 synthase | N-Acetyl-D-galactosaminyl-1,4-beta-N-acetylneuraminyl-2,3-alpha-D- galactosyl-1,4-beta-D-glucosylceramide + CMP-N-acetyl-beta-neuraminate(2-) <-> CMP + GD2 + H+ | cytosol | - | SAG0356_RS110995 | -
GQ1 synthase | CMP-N-acetyl-beta-neuraminate(2-) + GT1a <-> CMP + GQ1 + H+ | cytosol | - | SAG0356_RS110995 | -
GT1b synthase | CMP-N-acetyl-beta-neuraminate(2-) + N-acetylneuraminosyl-D-galactosyl-N-acetyl-D-galactosaminyl-(N-acetylneuraminosyl)-D-galactosyl-D-glucosylceramide dianion <-> CMP + GT1b + H+ | cytosol | - | SAG0356_RS110995 | -

Subsystem: O-glycan degradation